Cardiolipin Biosynthesis CL(8:0/13:0/i-24:0/a-25:0) (SMP0671366)

Organism: Rattus norvegicus
Category: Metabolite Pathway / Metabolic
Propagated by homology from SMP0228832

Summary:
Cardiolipin (CL) is an important component of the inner mitochondrial membrane where it constitutes about 20% of the total lipid composition. It is essential for the optimal function of numerous enzymes that are involved in mitochondrial energy metabolism (Wikipedia). Cardiolipin biosynthesis occurs mainly in the mitochondria, but there also exists an alternative synthesis route for CDP-diacylglycerol that takes place in the endoplasmic reticulum. This second route may supplement this pathway. All membrane-localized enzymes are coloured dark green in the image. First, dihydroxyacetone phosphate (or glycerone phosphate) from glycolysis is used by the cytosolic enzyme glycerol-3-phosphate dehydrogenase [NAD(+)] to synthesize sn-glycerol 3-phosphate. Second, the mitochondrial outer membrane enzyme glycerol-3-phosphate acyltransferase esterifies an acyl-group to the sn-1 position of sn-glycerol 3-phosphate to form 1-acyl-sn-glycerol 3-phosphate (lysophosphatidic acid or LPA). Third, the enzyme 1-acyl-sn-glycerol-3-phosphate acyltransferase converts LPA into phosphatidic acid (PA or 1,2-diacyl-sn-glycerol 3-phosphate) by esterifying an acyl-group to the sn-2 position of the glycerol backbone. PA is then transferred to the inner mitochondrial membrane to continue cardiolipin synthesis. Fourth, magnesium-dependent phosphatidate cytidylyltransferase catalyzes the conversion of PA into CDP-diacylglycerol. Fifth, CDP-diacylglycerol--glycerol-3-phosphate 3-phosphatidyltransferase synthesizes phosphatidylglycerophosphate (PGP). Sixth, phosphatidylglycerophosphatase and protein-tyrosine phosphatase dephosphorylates PGP to form phosphatidylglycerol (PG). Last, cardiolipin synthase catalyzes the synthesis of cardiolipin by transferring a phosphatidyl group from a second CDP-diacylglycerol to PG. It requires a divalent metal cation cofactor.

References:
PMID 15057822, PMID 22673903, PMID 15489334, PMID 15632090